One subsystem of Lactobacillus plantarum strain Nizo3893 (Tjmoutinho/Lactobacillus), a genome-scale metabolic model of Lactiplantibacillus plantarum: 9 reactions and 12 genes.
The model file names no subsystems; reactions are grouped by the subsystem or pathway that their identifiers have in BiGG, VMH, KEGG or MetaCyc, so a group may be only a fragment of its pathway.

1. Xylitol:NAD+ 2-oxidoreductase (D-xylulose-forming), EC 1.1.1.9
   NAD + Xylitol ⇌ NADH + H+ + D-Lyxulose  (cytosol)
   Genes: 1590_._224_._peg_._2708

2. D-xylose aldose-ketose-isomerase, EC 5.3.1.5
   Xylose ⇌ D-Lyxulose  (cytosol)
   Genes: 1590_._224_._peg_._2087

3. ATP:D-ribulose 5-phosphotransferase, EC 2.7.1.16, 2.7.1.47
   ATP + D-Ribulose ⇌ ADP + H+ + D-Ribulose5-phosphate  (cytosol)
   Genes: 1590_._224_._peg_._1929

4. UTP:alpha-D-glucose-1-phosphate uridylyltransferase, EC 2.7.7.9
   UTP + Glucose-1-phosphate ⇌ PPi + UDP-glucose  (cytosol)
   Genes: 1590_._224_._peg_._656

5. 2-Dehydro-3-deoxy-D-gluconate:NAD+ 5-oxidoreductase, EC 1.1.1.125, 1.1.1.127
   NAD + 2-keto-3-deoxygluconate ⇌ NADH + H+ + 2,5-Diketo-3-deoxy-D-gluconate  (cytosol)
   Genes: 1590_._224_._peg_._1806 or 1590_._224_._peg_._1806

6. L-ribulose-5-phosphate 3-epimerase, EC 5.-.-.-, 5.1.3.1, 5.1.3.22
   L-ribulose-5-phosphate ⇌ L-Xylulose 5-phosphate  (cytosol)
   Genes: 1590_._224_._peg_._1794 or 1590_._224_._peg_._2851

7. L-Arabitol:NADP+ 1-oxidoreductase, EC 1.1.1.21
   NADP + L-Lyxitol ⇌ NADPH + H+ + L-Arabinose  (cytosol)
   Genes: 1590_._224_._peg_._1487 or 1590_._224_._peg_._1951

8. L-Arabinose aldose-ketose-isomerase, EC 5.3.1.4
   L-Arabinose ⇌ L-Ribulose  (cytosol)
   Genes: 1590_._224_._peg_._2657

9. L-xylulose 1-phosphate glycolaldehyde-lyase (glycerone-phosphate-forming), EC 4.1.2.19
   L-Xylulose 1-phosphate ⇌ Glycerone-phosphate + Glycolaldehyde  (cytosol)
   Genes: 1590_._224_._peg_._2172 or 1590_._224_._peg_._3093

Genes: 1590_._224_._peg_._2708, 1590_._224_._peg_._1929, 1590_._224_._peg_._2657, 1590_._224_._peg_._2087, 1590_._224_._peg_._656, 1590_._224_._peg_._1806, 1590_._224_._peg_._1794, 1590_._224_._peg_._2851, 1590_._224_._peg_._1487, 1590_._224_._peg_._1951, 1590_._224_._peg_._2172, 1590_._224_._peg_._3093

Subsystem: Pentose and glucuronate interconversions